O-Antigen nucleotide sugar biosynthesis - Helicobacter pylori Sat464
KEGG pathway hpt00541
Organism: Helicobacter pylori Sat464 (Prokaryotes > Bacteria > Campylobacterota > Helicobacter)
Genes are placed on KEGG's reference pathway by orthology. The organism may not use every step.
Class: Metabolism > Glycan biosynthesis and metabolism

CMP-Pse5Ac7Ac biosynthesis, UDP-GlcNAc => CMP-Pse5Ac7Ac (module M01007, complete in this genome)
(1) UDP-N-acetyl-alpha-D-glucosamine => UDP-2-acetamido-2,6-dideoxy-beta-L-arabino-hexos-4-ulose. UDP-N-acetyl-alpha-D-glucosamine <=> UDP-2-acetamido-2,6-dideoxy-beta-L-arabino-hexos-4-ulose + H2O (R09697, EC 4.2.1.115). Catalysed by UDP-N-acetylglucosamine 4,6-dehydratase: HPSAT_02560.
(2) UDP-2-acetamido-2,6-dideoxy-beta-L-arabino-hexos-4-ulose => UDP-4-amino-4,6-dideoxy-N-acetyl-beta-L-altrosamine. UDP-4-amino-4,6-dideoxy-N-acetyl-beta-L-altrosamine + 2-Oxoglutarate <=> UDP-2-acetamido-2,6-dideoxy-beta-L-arabino-hexos-4-ulose + L-Glutamate (R09825, EC 2.6.1.92). Catalysed by UDP-4-amino-4,6-dideoxy-L-N-acetyl-beta-L-altrosamine transaminase: HPSAT_05195.
(3) UDP-4-amino-4,6-dideoxy-N-acetyl-beta-L-altrosamine => UDP-2,4-bis(acetamido)-2,4,6-trideoxy-beta-L-altropyranose. UDP-4-amino-4,6-dideoxy-N-acetyl-beta-L-altrosamine + Acetyl-CoA <=> UDP-2,4-bis(acetamido)-2,4,6-trideoxy-beta-L-altropyranose + CoA (R09842, EC 2.3.1.202). Catalysed by UDP-4-amino-4,6-dideoxy-N-acetyl-beta-L-altrosamine N-acetyltransferase: HPSAT_01635.
(4) UDP-2,4-bis(acetamido)-2,4,6-trideoxy-beta-L-altropyranose => 2,4-Bis(acetamido)-2,4,6-trideoxy-beta-L-altropyranose. UDP-2,4-bis(acetamido)-2,4,6-trideoxy-beta-L-altropyranose + H2O <=> 2,4-Bis(acetamido)-2,4,6-trideoxy-beta-L-altropyranose + UDP (R09834, EC 3.6.1.57). Catalysed by UDP-2,4-diacetamido-2,4,6-trideoxy-beta-L-altropyranose hydrolase: HPSAT_01630.
(5) 2,4-Bis(acetamido)-2,4,6-trideoxy-beta-L-altropyranose => Pseudaminic acid. 2,4-Bis(acetamido)-2,4,6-trideoxy-beta-L-altropyranose + Phosphoenolpyruvate + H2O <=> Pseudaminic acid + Orthophosphate (R09841, EC 2.5.1.97). Catalysed by pseudaminic acid synthase: HPSAT_00865.
(6) Pseudaminic acid => CMP-pseudaminic acid. Pseudaminic acid + CTP <=> CMP-pseudaminic acid + Diphosphate (R09843, EC 2.7.7.81). Catalysed by pseudaminic acid cytidylyltransferase: HPSAT_01625.

GDP-L-Fuc biosynthesis, GDP-Man => GDP-L-Fuc (module M01016, complete in this genome)
(1) GDP-mannose => GDP-4-dehydro-6-deoxy-D-mannose. GDP-mannose <=> GDP-4-dehydro-6-deoxy-D-mannose + H2O (R00888, EC 4.2.1.47). Catalysed by GDPmannose 4,6-dehydratase: HPSAT_00215.
(2) GDP-4-dehydro-6-deoxy-D-mannose => GDP-L-fucose. GDP-L-fucose + NADP+ <=> GDP-4-dehydro-6-deoxy-D-mannose + NADPH + H+ (R05692, EC 1.1.1.271). Catalysed by GDP-L-fucose synthase: HPSAT_00220.

Further reactions
- UDP-N-acetyl-alpha-D-glucosamine => N-Acetyl-D-mannosamine. UDP-N-acetyl-alpha-D-glucosamine + H2O <=> N-Acetyl-D-mannosamine + UDP (R00414, EC 3.2.1.183). Catalysed by UDP-N-acetylglucosamine 2-epimerase (hydrolysing): HPSAT_02530.
- UDP-N-acetyl-2-amino-2-deoxy-D-glucuronate => UDP-2-acetamido-2-deoxy-alpha-D-ribo-hex-3-uluronate. UDP-N-acetyl-2-amino-2-deoxy-D-glucuronate + NAD+ <=> UDP-2-acetamido-2-deoxy-alpha-D-ribo-hex-3-uluronate + NADH + H+ (R10140, EC 1.1.1.335). Catalysed by UDP-N-acetyl-2-amino-2-deoxyglucuronate dehydrogenase: HPSAT_03405.
- D-Mannose 1-phosphate <=> GDP-mannose. GTP + D-Mannose 1-phosphate <=> Diphosphate + GDP-mannose (R00885, EC 2.7.7.13). Catalysed by mannose-1-phosphate guanylyltransferase: HPSAT_00210.
- D-Glucose 1-phosphate <=> UDP-glucose. UTP + D-Glucose 1-phosphate <=> Diphosphate + UDP-glucose (R00289, EC 2.7.7.9). Catalysed by UTP--glucose-1-phosphate uridylyltransferase: HPSAT_03560.
- N-Acetyl-alpha-D-glucosamine 1-phosphate => UDP-N-acetyl-alpha-D-glucosamine. UTP + N-Acetyl-alpha-D-glucosamine 1-phosphate <=> Diphosphate + UDP-N-acetyl-alpha-D-glucosamine (R00416, EC 2.7.7.23). Catalysed by bifunctional UDP-N-acetylglucosamine pyrophosphorylase / glucosamine-1-phosphate N-acetyltransferase: glmU (HPSAT_03385).

Other genes on the map
- HPSAT_05225: UDP-glucose 4-epimerase [K01784; EC 5.1.3.2]

Modules complete in this genome
- CMP-KDO biosynthesis, ribulose-5P => CMP-KDO (M00063)
- ADP-LDmanHep biosynthesis, sedoheptulose-7P => ADP-LDmanHep (M00064)
- GDP-L-Fuc biosynthesis, GDP-Man => GDP-L-Fuc (M01016)
- CMP-Pse5Ac7Ac biosynthesis, UDP-GlcNAc => CMP-Pse5Ac7Ac (M01007)
